# Nitrogen cycle - Azoarcus olearius DQS-4
KEGG pathway aoa01310
Organism: Azoarcus olearius DQS-4 (Prokaryotes > Bacteria > Betaproteobacteria > Azoarcus)
Genes are placed on KEGG's reference pathway by orthology. The organism may not use every step.
Class: Pathway map

[Dissimilatory nitrate reduction, nitrate => ammonia (module M00530, complete in this genome)]
Step 1: Nitrate => Nitrite. Nitrite + Acceptor + H2O <=> Nitrate + Reduced acceptor (R00798, EC 1.7.99.-). Catalysed by assimilatory nitrate reductase catalytic subunit: dqs_1021; nitrate reductase (cytochrome): dqs_0740, dqs_4085; nitrate reductase (cytochrome), electron transfer subunit: dqs_0739, dqs_4082. Alternatively: 2 Ferrocytochrome + Nitrate <=> 2 Ferricytochrome + Nitrite + H2O (R03071, EC 1.9.6.1). Catalysed by nitrate reductase (cytochrome): dqs_0740, dqs_4085.
Step 2: Nitrite => Ammonia. Ammonia + 3 NAD+ + 2 H2O <=> Nitrite + 3 NADH + 3 H+ (R00787, EC 1.7.1.15, 1.7.1.4). Catalysed by nitrite reductase (NADH) large subunit: dqs_1288; nitrite reductase (NADH) small subunit: dqs_1289; nitrite reductase [NAD(P)H] large subunit: dqs_1020.

[Denitrification, nitrate => nitrogen (module M00529, partly present)]
Step 1: Nitrate => Nitrite. Reaction R00798 (dqs_1021, dqs_0740, dqs_4085, dqs_0739, dqs_4082), as in step 1 of module M00530.
* Alternative to step 1: Nitrate => Nitrite. Reaction R03071 (dqs_0740, dqs_4085), as in step 1 of module M00530.
Step 2: Nitrite => Nitric oxide. Reaction R00783 or R00785. No gene is listed for this step.
Step 3: Nitric oxide => Nitrous oxide. 2 Nitric oxide + 2 Ferrocytochrome c + 2 H+ <=> Nitrous oxide + 2 Ferricytochrome c + H2O (R00294, EC 1.7.2.5). Catalysed by nitric oxide reductase subunit C: dqs_3223; nitric oxide reductase subunit B: dqs_3224.
Step 4: Nitrous oxide => Nitrogen. Nitrogen + 2 Ferricytochrome c + H2O <=> Nitrous oxide + 2 Ferrocytochrome c + 2 H+ (R02804, EC 1.7.2.4). Catalysed by nitrous-oxide reductase: dqs_3244.

[Further reactions]
* Nitrogen => Ammonia. 16 ATP + Nitrogen + 8 Reduced ferredoxin + 8 H+ + 16 H2O <=> 16 Orthophosphate + 16 ADP + 8 Oxidized ferredoxin + 2 Ammonia + Hydrogen (R05185, EC 1.18.6.1). Catalysed by nitrogenase molybdenum-iron protein alpha chain: dqs_0549; nitrogenase iron protein NifH: dqs_0548; nitrogenase molybdenum-iron protein beta chain: dqs_0550.

[Modules complete in this genome]
* Dissimilatory nitrate reduction, nitrate => ammonia (M00530)
* Nitrogen fixation, nitrogen => ammonia (M00175)
